purine deoxyribonucleosides degradation II in an organism or community that the file does not name
Subsystem of filtered-Reactions.tbl (DriesClose/Validation-PaRMMoSaHN), a genome-scale metabolic model of an organism or community that the file does not name. It holds 11 reactions and 2 genes.

reaction | equation | compartment | EC | gene rule | PMID
rxn01138_c0: Adenosine:phosphate alpha-D-ribosyltransferase | Phosphate + Adenosine ⇌ Adenine + Ribose 1-phosphate | cytosol | 2.4.2.1 | NOEMGP_01400 | -
rxn01859_c0: Deoxyadenosine:orthophosphate ribosyltransferase | Phosphate + Deoxyadenosine ⇌ Adenine + deoxyribose-1-phosphate | cytosol | 2.4.2.1 | NOEMGP_01400 | -
rxn01446_c0: Deoxyguanosine:orthophosphate ribosyltransferase | Phosphate + Deoxyguanosine ⇌ Guanine + deoxyribose-1-phosphate | cytosol | 2.4.2.2, 2.4.2.4 | NOEMGP_01400 or NOEMGP_05580 | -
rxn01548_c0: guanosine:phosphate alpha-D-ribosyltransferase | Phosphate + Guanosine ⇌ Ribose 1-phosphate + Guanine | cytosol | 2.4.2.1 | NOEMGP_01400 | -
rxn01358_c0: inosine:phosphate alpha-D-ribosyltransferase | Phosphate + Inosine ⇌ Ribose 1-phosphate + HYXN | cytosol | 2.4.2.1 | NOEMGP_01400 | -
rxn01985_c0: Deoxyinosine:orthophosphate ribosyltransferase | Phosphate + Deoxyinosine ⇌ HYXN + deoxyribose-1-phosphate | cytosol | 2.4.2.2, 2.4.2.4 | NOEMGP_01400 or NOEMGP_05580 | -
rxn01799_c0: deoxyuridine:orthophosphate 2-deoxy-D-ribosyltransferase | Phosphate + Deoxyuridine ⇌ Uracil + deoxyribose-1-phosphate | cytosol | 2.4.2.2, 2.4.2.4 | NOEMGP_01400 or NOEMGP_05580 | -
rxn01684_c0: purine-nucleoside:phosphate ribosyltransferase | Phosphate + Nebularine ⇌ Ribose 1-phosphate + Purine | cytosol | 2.4.2.1 | NOEMGP_01400 | -
rxn01646_c0: N-Ribosylnicotinamide:orthophosphate ribosyltransferase | Phosphate + N-Ribosylnicotinamide → H+ + Ribose 1-phosphate + Nicotinamide | cytosol | 2.4.2.1 | NOEMGP_01400 | -
rxn01647_c0: Nicotinate D-ribonucleoside:orthophosphate ribosyltransferase | Phosphate + Nicotinate D-ribonucleoside → H+ + Ribose 1-phosphate + Niacin | cytosol | 2.4.2.1 | NOEMGP_01400 | -
rxn01649_c0: Xanthosine:orthophosphate ribosyltransferase | Phosphate + Xanthosine → Ribose 1-phosphate + XAN | cytosol | 2.4.2.1 | NOEMGP_01400 | -